Glycerophospholipid metabolism in Geodermatophilus chilensis
Subsystem of 2035835.0 (lanl/friendlyNets), a genome-scale metabolic model of Geodermatophilus chilensis. It holds 6 reactions and 9 genes.
The model file names no subsystems; reactions are grouped by the subsystem or pathway that their identifiers have in BiGG, VMH, KEGG or MetaCyc, so a group may be only a fragment of its pathway.

1. sn-Glycero-3-phosphocholine glycerophosphohydrolase (rxn00758_c0), EC 3.1.4.2, 3.1.4.46
   Glycerophosphocholine + H2O => Choline + H+ + Glycerol-3-phosphate  (cytosol)
   Genes: WP_198588124.1 or WP_269799602.1 or WP_100500811.1 or WP_232807220.1 or WP_100499117.1 or WP_100501153.1

2. sn-Glycerol-3-phosphate:NADP+ 2-oxidoreductase (rxn00612_c0), EC 1.1.1.94
   NADP + Glycerol-3-phosphate <=> NADPH + H+ + Glycerone-phosphate  (cytosol)
   Genes: WP_100497753.1

3. sn-Glycerol-3-phosphate:NAD+ 2-oxidoreductase (rxn00611_c0), EC 1.1.1.8, 1.1.1.94
   NAD + Glycerol-3-phosphate <=> NADH + H+ + Glycerone-phosphate  (cytosol)
   Genes: WP_100497753.1

4. CTP:sn-glycerol-3-phosphate cytidylyltransferase (rxn00621_c0), EC 2.7.7.39
   CTP + Glycerol-3-phosphate => PPi + CDPglycerol  (cytosol)

5. sn-Glycero-3-phosphoethanolamine glycerophosphohydrolase (rxn01073_c0), EC 3.1.4.2, 3.1.4.46
   H2O + Glycerophosphoethanolamine => H+ + Glycerol-3-phosphate + Aminoethanol  (cytosol)
   Genes: WP_198588124.1 or WP_269799602.1 or WP_100500811.1 or WP_232807220.1 or WP_100499117.1 or WP_100501153.1

6. ethanolamine ammonia-lyase (acetaldehyde-forming) (rxn00539_c0), EC 4.3.1.7
   Aminoethanol => Acetaldehyde + NH3  (cytosol)
   Genes: WP_100499172.1 or WP_100499169.1

Genes: WP_100499172.1, WP_100499169.1, WP_100497753.1, WP_198588124.1, WP_269799602.1, WP_100500811.1, WP_232807220.1, WP_100499117.1, WP_100501153.1